One subsystem of . (ModelSEED/MicrobiomeNotebooks), a genome-scale metabolic model of Acidaminococcus fermentans DSM 20731: 11 reactions and 8 genes.
The model file names no subsystems; reactions are grouped by the subsystem or pathway that their identifiers have in BiGG, VMH, KEGG or MetaCyc, so a group may be only a fragment of its pathway.

1. 5-methyltetrahydrofolate:NADP+ oxidoreductase, EC 1.5.1.20
   NADP + 5-Methyltetrahydrofolate <-> NADPH + H+ + 5-10-Methylenetetrahydrofolate  (cytosol)
   Genes: KEEIED_09475

2. 5,10-methylenetetrahydrofolate:NADP+ oxidoreductase, EC 1.5.1.5
   NADP + 5-10-Methylenetetrahydrofolate <-> NADPH + 5-10-Methenyltetrahydrofolate  (cytosol)
   Genes: KEEIED_00625

3. 5,10-Methenyltetrahydrofolate 5-hydrolase(decyclizing), EC 3.5.4.9
   H2O + 5-10-Methenyltetrahydrofolate <-> H+ + 10-Formyltetrahydrofolate  (cytosol)
   Genes: KEEIED_00625 or KEEIED_01230

4. 5-Formiminotetrahydrofolate ammonia-lyase (cyclizing), EC 4.3.1.4
   NH3 + 5-10-Methenyltetrahydrofolate -> 2 H+ + 5-Formiminotetrahydrofolate  (cytosol)
   Genes: KEEIED_01230

5. rxn03005, EC 2.1.2.2
   2 H+ + Tetrahydrofolate + N-Formyl-GAR <-> H2O + 5-10-Methenyltetrahydrofolate + GAR  (cytosol)
   Genes: KEEIED_06490

6. S-Aminomethyldihydrolipoylprotein:(6S)-tetrahydrofolate aminomethyltransferase (ammonia-forming), EC 2.1.2.10
   H2O + 5-10-Methenyltetrahydrofolate <-> H+ + 5-Formyltetrahydrofolate  (cytosol)
   Genes: KEEIED_02255

7. 5-Formyltetrahydrofolate cyclo-ligase (ADP-forming), EC 6.3.3.2
   ATP + 5-Formyltetrahydrofolate -> ADP + Phosphate + 5-10-Methenyltetrahydrofolate  (cytosol)
   Genes: KEEIED_07735

8. 5-methyltetrahydrofolate:NAD+ oxidoreductase, EC 1.5.1.20
   NAD + 5-Methyltetrahydrofolate <-> NADH + H+ + 5-10-Methylenetetrahydrofolate  (cytosol)
   Genes: KEEIED_09475

9. Formate:tetrahydrofolate ligase (ADP-forming), EC 6.3.4.3
   ATP + Formate + Tetrahydrofolate -> ADP + Phosphate + 10-Formyltetrahydrofolate  (cytosol)
   Genes: KEEIED_01225

10. 5,6,7,8-Tetrahydrofolate:NADP+ oxidoreductase, EC 1.5.1.3
   NADP + Tetrahydrofolate <-> NADPH + H+ + Dihydrofolate  (cytosol)
   Genes: KEEIED_06225

11. Dihydrofolate:NADP+ oxidoreductase, EC 1.5.1.3
   NADP + Dihydrofolate <-> NADPH + H+ + Folate  (cytosol)
   Genes: KEEIED_06225

Genes: KEEIED_09475, KEEIED_00625, KEEIED_01230, KEEIED_07735, KEEIED_01225, KEEIED_06490, KEEIED_02255, KEEIED_06225

Subsystem: One carbon pool by folate